Pathway: Metabolic pathways - Thalassomonas actiniarum (part 7 of 8)
KEGG pathway tact01100
Organism: Thalassomonas actiniarum (Prokaryotes > Bacteria > other Gammaproteobacteria > Thalassomonas)
Derived from the reference map by orthology, which does not show that the pathway is active here.

## Further reactions
CMP <=> Cytidine. ATP + Cytidine <=> ADP + CMP (R00513, EC 2.7.1.48). Catalysed by uridine kinase: udk (SG35_012305).
CMP <=> Cytidine. UTP + Cytidine <=> UDP + CMP (R00516). Catalysed by uridine kinase: udk.
CMP <=> Cytidine. GTP + Cytidine <=> GDP + CMP (R00517, EC 2.7.1.48). Catalysed by uridine kinase: udk.
CMP <=> Cytidine. dATP + Cytidine <=> dADP + CMP (R01548). Catalysed by uridine kinase: udk.
CMP <=> Cytidine. dGTP + Cytidine <=> dGDP + CMP (R02091). Catalysed by uridine kinase: udk.
CMP <=> Cytidine. dCTP + Cytidine <=> dCDP + CMP (R02371). Catalysed by uridine kinase: udk.
CMP <=> Cytidine. dUTP + Cytidine <=> dUDP + CMP (R02372). Catalysed by uridine kinase: udk.
CDP <=> CMP. ATP + CMP <=> ADP + CDP (R00512, EC 2.7.4.25). Catalysed by CMP/dCMP kinase: cmk (SG35_015860).
dCTP <=> dCMP. dCTP + H2O <=> dCMP + Diphosphate (R01668, EC 3.6.1.65). Catalysed by (d)CTP diphosphatase: SG35_014315.
dCTP <=> dUTP. dCTP + H2O <=> dUTP + Ammonia (R02325, EC 3.5.4.13). Catalysed by dCTP deaminase: dcd (SG35_012490).
dUDP <=> dUMP. ATP + dUMP <=> ADP + dUDP (R02098, EC 2.7.4.9). Catalysed by dTMP kinase: SG35_016765.
dUTP <=> UTP. UTP + Formate <=> dUTP + CO2 + H2O (R11635, EC 1.1.98.6). Catalysed by ribonucleoside-triphosphate reductase (formate): nrdD.
CTP <=> dCTP. CTP + Formate <=> dCTP + CO2 + H2O (R11636, EC 1.1.98.6). Catalysed by ribonucleoside-triphosphate reductase (formate): nrdD.
Glutaconyl-1-CoA <=> Crotonoyl-CoA. Glutaconyl-1-CoA <=> Crotonoyl-CoA + CO2 (R03028, EC 1.3.8.6, 7.2.4.5). Catalysed by carboxybiotin decarboxylase: SG35_004805.
L-Serine <=> Dehydroalanine. L-Serine <=> Dehydroalanine + H2O (R00590, EC 4.3.1.17). Catalysed by L-serine dehydratase: SG35_018550.
L-Serine <=> 5,10-Methylenetetrahydromethanopterin. L-Serine + 5,6,7,8-Tetrahydromethanopterin <=> 5,10-Methylenetetrahydromethanopterin + Glycine + H2O (R09099, EC 2.1.2.1). Catalysed by glycine hydroxymethyltransferase: SG35_005545.
D-Glycerate <=> 2-Hydroxy-3-oxopropanoate. D-Glycerate + NAD+ <=> 2-Hydroxy-3-oxopropanoate + NADH + H+ (R01745, EC 1.1.1.60). Catalysed by 2-hydroxy-3-oxopropionate reductase: SG35_015510.
D-Glycerate <=> 2-Hydroxy-3-oxopropanoate. D-Glycerate + NADP+ <=> 2-Hydroxy-3-oxopropanoate + NADPH + H+ (R01747, EC 1.1.1.60). Catalysed by 2-hydroxy-3-oxopropionate reductase: SG35_015510.
Chitin <=> N-Acetyl-D-glucosamine. Chitin + H2O <=> N-Acetyl-D-glucosamine + Chitin (R01206, EC 3.2.1.14). Catalysed by chitinase: SG35_019100.
N-Acetyl-D-glucosamine <=> N-Acetyl-alpha-D-glucosamine 1-phosphate. N-Acetyl-D-glucosamine + ATP <=> N-Acetyl-alpha-D-glucosamine 1-phosphate + ADP (R08968, EC 2.7.1.162, 2.7.1.-). Catalysed by N-acetylmuramate 1-kinase: SG35_002530.
Chitin <=> Chitobiose. Chitin + H2O <=> Chitobiose + Chitin (R02334, EC 3.2.1.14). Catalysed by chitinase: SG35_019100.
Chitobiose <=> N-Acetyl-D-glucosamine. Chitobiose + H2O <=> 2 N-Acetyl-D-glucosamine (R00022, EC 3.2.1.52). Catalysed by beta-N-acetylhexosaminidase: nagZ (SG35_011495); hexosaminidase: SG35_018960.
Uroporphyrinogen I <=> Coproporphyrinogen I. Uroporphyrinogen I <=> Coproporphyrinogen I + 4 CO2 (R04972, EC 4.1.1.37). Catalysed by uroporphyrinogen decarboxylase: hemE.
Heme <=> Heme O. Heme + H2O + trans,trans-Farnesyl diphosphate <=> Heme O + Diphosphate (R07411, EC 2.5.1.141). Catalysed by heme o synthase: SG35_027460.
Heme O <=> Heme A. Heme O + H2O + 2 Acceptor <=> Heme A + 2 Reduced acceptor (R07412, EC 1.17.99.9). Catalysed by heme a synthase: SG35_027465.
L-Proline <=> 1-Pyrroline-2-carboxylate. L-Proline + NAD+ <=> 1-Pyrroline-2-carboxylate + NADH + H+ (R01246, EC 1.5.1.49). Catalysed by 1-pyrroline-2-carboxylate reductase [NAD(P)H]: SG35_018505.
L-Proline <=> 1-Pyrroline-2-carboxylate. L-Proline + NADP+ <=> 1-Pyrroline-2-carboxylate + NADPH + H+ (R01249, EC 1.5.1.49). Catalysed by 1-pyrroline-2-carboxylate reductase [NAD(P)H]: SG35_018505.
Hydroxyproline <=> L-1-Pyrroline-3-hydroxy-5-carboxylate. Hydroxyproline + NAD+ <=> L-1-Pyrroline-3-hydroxy-5-carboxylate + NADH + H+ (R03291, EC 1.5.1.2). Catalysed by pyrroline-5-carboxylate reductase: SG35_021880.
Hydroxyproline <=> L-1-Pyrroline-3-hydroxy-5-carboxylate. Hydroxyproline + NADP+ <=> L-1-Pyrroline-3-hydroxy-5-carboxylate + NADPH + H+ (R03293, EC 1.5.1.2). Catalysed by pyrroline-5-carboxylate reductase: SG35_021880.
L-Proline <=> D-Proline (R01255, EC 5.1.1.4). Catalysed by proline racemase: SG35_018495.
alpha-D-Ribose 1-phosphate <=> D-Ribose 5-phosphate (R01057, EC 5.4.2.2, 5.4.2.7). Catalysed by phosphoglucomutase: SG35_010145; phosphopentomutase: SG35_012335.
UMP <=> UTP. UTP + H2O <=> UMP + Diphosphate (R00662, EC 3.6.1.9, 3.6.1.-). Catalysed by nucleoside triphosphate diphosphatase: mazG; nucleoside triphosphate pyrophosphatase: maf; UTP pyrophosphatase: SG35_021380.
UMP <=> Uridine. UMP + H2O <=> Uridine + Orthophosphate (R00963, EC 3.1.3.5, 3.1.3.-). Catalysed by 5'/3'-nucleotidase: surE; pyrimidine 5'-nucleotidase: yjjG; 5'-nucleotidase / UDP-sugar diphosphatase: SG35_014125.
UMP <=> Uracil. UMP + Diphosphate <=> Uracil + 5-Phospho-alpha-D-ribose 1-diphosphate (R00966, EC 2.4.2.9). Catalysed by uracil phosphoribosyltransferase: upp (SG35_012285), upp (SG35_030275), upp (SG35_030290).
UMP <=> Uridine. UTP + Uridine <=> UDP + UMP (R00967). Catalysed by uridine kinase: udk.
UMP <=> Uridine. GTP + Uridine <=> GDP + UMP (R00968, EC 2.7.1.48). Catalysed by uridine kinase: udk.
UMP <=> Uridine. ITP + Uridine <=> IDP + UMP (R00970). Catalysed by uridine kinase: udk.
UMP <=> Uridine. dGTP + Uridine <=> dGDP + UMP (R01880). Catalysed by uridine kinase: udk.
UMP <=> Uridine. dTTP + Uridine <=> dTDP + UMP (R02097). Catalysed by uridine kinase: udk.
UMP <=> Uridine. dCTP + Uridine <=> dCDP + UMP (R02327). Catalysed by uridine kinase: udk.
UMP <=> Uridine. dUTP + Uridine <=> dUDP + UMP (R02332). Catalysed by uridine kinase: udk.
UMP <=> Uracil. UMP + H2O <=> Uracil + D-Ribose 5-phosphate (R12955, EC 3.2.2.10). Catalysed by pyrimidine/purine-5'-nucleotide nucleosidase: SG35_020700.
Riboflavin <=> FMN. FMN + H2O <=> Riboflavin + Orthophosphate (R00548, EC 3.1.3.102). Catalysed by FMN hydrolase / 5-amino-6-(5-phospho-D-ribitylamino)uracil phosphatase: SG35_027925.
Thiamin diphosphate <=> Thiamin monophosphate. Thiamin diphosphate + H2O <=> Thiamin monophosphate + Orthophosphate (R00615, EC 3.6.1.-). Catalysed by ribosome biogenesis GTPase / thiamine phosphate phosphatase: rsgA.
Thiamin diphosphate <=> Thiamin triphosphate. Thiamin diphosphate + ADP <=> Thiamin triphosphate + AMP (R11319, EC 2.7.4.3). Catalysed by adenylate kinase: adk.
Inositol 1-phosphate <=> myo-Inositol. Inositol 1-phosphate + H2O <=> myo-Inositol + Orthophosphate (R01185, EC 3.1.3.25). Catalysed by myo-inositol-1(or 4)-monophosphatase: suhB.
Menaquinone <=> Menaquinol. Menaquinone + H+ + NADH <=> Menaquinol + NAD+ (R02964, EC 1.6.5.2). Catalysed by NAD(P)H dehydrogenase (quinone): SG35_029845.
2-Polyprenyl-6-methoxyphenol <=> 2-Polyprenyl-6-methoxy-1,4-benzoquinone. 2-Polyprenyl-6-methoxyphenol + Oxygen <=> 2-Polyprenyl-6-methoxy-1,4-benzoquinone + H2O (R08773, EC 1.14.13.-). Catalysed by 2-octaprenyl-6-methoxyphenol hydroxylase: ubiH.
2-Polyprenyl-6-methoxy-1,4-benzoquinone <=> 2-Polyprenyl-3-methyl-6-methoxy-1,4-benzoquinone. 2-Polyprenyl-6-methoxy-1,4-benzoquinone + S-Adenosyl-L-methionine <=> 2-Polyprenyl-3-methyl-6-methoxy-1,4-benzoquinone + S-Adenosyl-L-homocysteine (R08774). Catalysed by demethylmenaquinone methyltransferase / 2-methoxy-6-polyprenyl-1,4-benzoquinol methylase: ubiE.
2-Polyprenyl-3-methyl-6-methoxy-1,4-benzoquinone <=> 2-Polyprenyl-3-methyl-5-hydroxy-6-methoxy-1,4-benzoquinone. 2-Polyprenyl-3-methyl-6-methoxy-1,4-benzoquinone + Reduced acceptor + Oxygen <=> 2-Polyprenyl-3-methyl-5-hydroxy-6-methoxy-1,4-benzoquinone + Acceptor + H2O (R08775, EC 1.14.13.-). Catalysed by 3-demethoxyubiquinol 3-hydroxylase: SG35_020860; 3-demethoxyubiquinol 3-hydroxylase: SG35_019280.
Links Ubiquinol and Ubiquinone. 2 Ubiquinol + Oxygen + 4 H+ <=> 2 Ubiquinone + 2 H2O + 4 H+ (R11325, EC 7.1.1.7). Catalysed by cytochrome bd ubiquinol oxidase subunit I: SG35_002610; cytochrome bd ubiquinol oxidase subunit II: SG35_002605.
meso-2,6-Diaminoheptanedioate <=> UDP-N-acetylmuramoyl-L-alanyl-gamma-D-glutamyl-meso-2,6-diaminopimelate. ATP + UDP-N-acetylmuramoyl-L-alanyl-D-glutamate + meso-2,6-Diaminoheptanedioate <=> ADP + Orthophosphate + UDP-N-acetylmuramoyl-L-alanyl-gamma-D-glutamyl-meso-2,6-diaminopimelate (R02788, EC 6.3.2.13). Catalysed by UDP-N-acetylmuramoyl-L-alanyl-D-glutamate--2,6-diaminopimelate ligase: SG35_024920.
UDP-N-acetylmuramoyl-L-alanyl-gamma-D-glutamyl-meso-2,6-diaminopimelate <=> UDP-N-acetylmuramoyl-L-alanyl-D-glutamyl-6-carboxy-L-lysyl-D-alanyl-D-alanine. ATP + UDP-N-acetylmuramoyl-L-alanyl-gamma-D-glutamyl-meso-2,6-diaminopimelate + D-Alanyl-D-alanine <=> ADP + Orthophosphate + UDP-N-acetylmuramoyl-L-alanyl-D-glutamyl-6-carboxy-L-lysyl-D-alanyl-D-alanine (R04617, EC 6.3.2.10). Catalysed by UDP-N-acetylmuramoyl-tripeptide--D-alanyl-D-alanine ligase: murF (SG35_024910).
UDP-N-acetylmuramoyl-L-alanyl-D-glutamyl-6-carboxy-L-lysyl-D-alanyl-D-alanine <=> Undecaprenyl-diphospho-N-acetylmuramoyl-L-alanyl-D-glutamyl-meso-2,6-diaminopimeloyl-D-alanyl-D-alanine. UDP-N-acetylmuramoyl-L-alanyl-D-glutamyl-6-carboxy-L-lysyl-D-alanyl-D-alanine + di-trans,poly-cis-Undecaprenyl phosphate <=> UMP + Undecaprenyl-diphospho-N-acetylmuramoyl-L-alanyl-D-glutamyl-meso-2,6-diaminopimeloyl-D-alanyl-D-alanine (R05630, EC 2.7.8.13). Catalysed by phospho-N-acetylmuramoyl-pentapeptide-transferase: mraY (SG35_024905).
Undecaprenyl-diphospho-N-acetylmuramoyl-L-alanyl-D-glutamyl-meso-2,6-diaminopimeloyl-D-alanyl-D-alanine <=> Undecaprenyl-diphospho-N-acetylmuramoyl-(N-acetylglucosamine)-L-alanyl-D-glutamyl-meso-2,6-diaminopimeloyl-D-alanyl-D-alanine. Undecaprenyl-diphospho-N-acetylmuramoyl-L-alanyl-D-glutamyl-meso-2,6-diaminopimeloyl-D-alanyl-D-alanine + UDP-N-acetyl-alpha-D-glucosamine <=> Undecaprenyl-diphospho-N-acetylmuramoyl-(N-acetylglucosamine)-L-alanyl-D-glutamyl-meso-2,6-diaminopimeloyl-D-alanyl-D-alanine + UDP (R05032, EC 2.4.1.227). Catalysed by UDP-N-acetylglucosamine--N-acetylmuramyl-(pentapeptide) pyrophosphoryl-undecaprenol N-acetylglucosamine transferase: murG (SG35_024890).
UDP-glucose <=> D-Glucose 1-phosphate. UDP-glucose + H2O <=> UMP + D-Glucose 1-phosphate (R00287, EC 3.6.1.9). Catalysed by nucleoside triphosphate diphosphatase: mazG.
Sucrose <=> D-Glucose + D-Fructose. Sucrose + H2O <=> D-Fructose + D-Glucose (R00801, EC 3.2.1.20). Catalysed by alpha-glucosidase: SG35_006075, SG35_025450.
Sucrose <=> D-Glucose 1-phosphate. Sucrose + Orthophosphate <=> D-Fructose + D-Glucose 1-phosphate (R00803, EC 2.4.1.7). Catalysed by sucrose phosphorylase: SG35_025565.
alpha,alpha-Trehalose <=> D-Glucose. alpha,alpha-Trehalose + Orthophosphate <=> D-Glucose + beta-D-Glucose 1-phosphate (R02727, EC 2.4.1.64). Catalysed by alpha,alpha-trehalose phosphorylase: SG35_000905.
Cellobiose <=> D-Glucose. Cellobiose + H2O <=> 2 D-Glucose (R00306, EC 3.2.1.21). Catalysed by beta-glucosidase: SG35_004525; beta-glucosidase: SG35_019645.
Cellodextrin <=> Cellobiose. Cellodextrin + (n-2) H2O <=> (n-2) D-Glucose + Cellobiose (R02887, EC 3.2.1.21). Catalysed by beta-glucosidase: SG35_004525; beta-glucosidase: SG35_019645.
beta-D-Glucoside <=> D-Glucose. beta-D-Glucoside + H2O <=> D-Glucose + ROH (R03527, EC 3.2.1.21). Catalysed by beta-glucosidase: SG35_004525; beta-glucosidase: SG35_019645.
O-Succinyl-L-homoserine <=> 2-Oxobutanoate. O-Succinyl-L-homoserine + H2O <=> 2-Oxobutanoate + Succinate + Ammonia (R00999, EC 2.5.1.48). Catalysed by cystathionine gamma-synthase: metB.
O-Succinyl-L-homoserine <=> L-Homocysteine. O-Succinyl-L-homoserine + Hydrogen sulfide <=> L-Homocysteine + Succinate (R01288, EC 2.5.1.48). Catalysed by cystathionine gamma-synthase: metB.
(Indol-3-yl)acetamide <=> Indole-3-acetate. (Indol-3-yl)acetamide + H2O <=> Indole-3-acetate + Ammonia (R03096, EC 3.5.1.4). Catalysed by amidase: SG35_026815, SG35_030515.
L-Formylkynurenine <=> Formylanthranilate. L-Formylkynurenine + H2O <=> Formylanthranilate + L-Alanine (R03936, EC 3.7.1.3). Catalysed by kynureninase: kynU.
Formylanthranilate <=> Anthranilate. Formylanthranilate + H2O <=> Formate + Anthranilate (R00988, EC 3.5.1.9). Catalysed by arylformamidase: SG35_010885, SG35_012205, SG35_031340.
Anthranilate <=> L-Kynurenine. L-Kynurenine + H2O <=> Anthranilate + L-Alanine (R00987, EC 3.7.1.3). Catalysed by kynureninase: kynU.
3-Hydroxyanthranilate <=> Cinnavalininate. 2 3-Hydroxyanthranilate + 4 Oxygen <=> Cinnavalininate + 2 Superoxide + 2 Hydrogen peroxide + 2 H+ (R02670, EC 1.11.1.21). Catalysed by catalase-peroxidase: katG.
Nicotinate D-ribonucleotide <=> Deamino-NAD+. Deamino-NAD+ + H2O <=> AMP + Nicotinate D-ribonucleotide (R03004, EC 3.6.1.22, 3.6.1.9). Catalysed by NAD+ diphosphatase: nudC (SG35_021305); nucleoside triphosphate diphosphatase: mazG.
Nicotinate D-ribonucleotide <=> Nicotinate D-ribonucleoside. Nicotinate D-ribonucleotide + H2O <=> Nicotinate D-ribonucleoside + Orthophosphate (R03346, EC 3.1.3.5). Catalysed by 5'/3'-nucleotidase: surE; 5'-nucleotidase / UDP-sugar diphosphatase: SG35_014125.
Nicotinate D-ribonucleoside <=> Nicotinate. Nicotinate D-ribonucleoside + Orthophosphate <=> Nicotinate + alpha-D-Ribose 1-phosphate + H+ (R02295, EC 2.4.2.1). Catalysed by purine-nucleoside phosphorylase: deoD.
NAD+ <=> NADP+. ATP + NAD+ <=> ADP + NADP+ (R00104, EC 2.7.1.23). Catalysed by NAD+ kinase: nadK (SG35_009495).
NAD+ <=> NADP+. NADPH + NAD+ <=> NADP+ + NADH (R00112, EC 1.6.1.1). Catalysed by NAD(P) transhydrogenase: sthA (SG35_026740).
NAD+ <=> NADP+. NADPH + NAD+ + H+ <=> NADP+ + NADH + H+ (R13176, EC 7.1.1.1). Catalysed by proton-translocating NAD(P)+ transhydrogenase subunit alpha: SG35_017335; proton-translocating NAD(P)+ transhydrogenase subunit beta: pntB (SG35_017330).
dGDP <=> dGTP. dGTP + Pyruvate <=> dGDP + Phosphoenolpyruvate (R01858, EC 2.7.1.40). Catalysed by pyruvate kinase: pyk.
dGDP <=> dGMP. ATP + dGMP <=> ADP + dGDP (R02090, EC 2.7.4.8). Catalysed by guanylate kinase: gmk.
dCDP <=> dCMP. ATP + dCMP <=> ADP + dCDP (R01665, EC 2.7.4.25). Catalysed by CMP/dCMP kinase: cmk.
4-Methyl-2-oxopentanoate <=> L-Leucine. L-Leucine + H2O + NAD+ <=> 4-Methyl-2-oxopentanoate + Ammonia + NADH + H+ (R01088, EC 1.4.1.9). Catalysed by leucine dehydrogenase: SG35_014945.
Links Enzyme N6-(lipoyl)lysine + 4-Methyl-2-oxopentanoate and [Dihydrolipoyllysine-residue (2-methylpropanoyl)transferase] S-(3-methylbutanoyl)dihydrolipoyllysine. 4-Methyl-2-oxopentanoate + Enzyme N6-(lipoyl)lysine <=> [Dihydrolipoyllysine-residue (2-methylpropanoyl)transferase] S-(3-methylbutanoyl)dihydrolipoyllysine + CO2 (R01702, EC 1.2.4.4). Catalysed by 2-oxoisovalerate dehydrogenase E1 component subunit alpha: SG35_010345; 2-oxoisovalerate dehydrogenase E1 component subunit beta: SG35_010350; 2-oxoisovalerate dehydrogenase E1 component: SG35_025030.
L-Alanine <=> Pyruvate. L-Alanine + NAD+ + H2O <=> Pyruvate + Ammonia + NADH + H+ (R00396, EC 1.4.1.1). Catalysed by alanine dehydrogenase: ald (SG35_014860).
L-Alanine <=> D-Alanine (R00401, EC 5.1.1.1). Catalysed by alanine racemase: alr (SG35_024270).
Formate <=> CO2. Formate + NAD+ <=> H+ + CO2 + NADH (R00519, EC 1.17.1.9). Catalysed by formate dehydrogenase major subunit: fdhF (SG35_001775); formate dehydrogenase iron-sulfur subunit: SG35_001770; formate dehydrogenase subunit delta: SG35_001785; formate dehydrogenase subunit gamma: SG35_001765.
4-Guanidinobutanamide <=> 4-Guanidinobutanoate. 4-Guanidinobutanamide + H2O <=> 4-Guanidinobutanoate + Ammonia (R03180, EC 3.5.1.4). Catalysed by amidase: SG35_026815, SG35_030515.
Indole <=> L-Tryptophan. L-Serine + Indole <=> L-Tryptophan + H2O (R00674, EC 4.2.1.20). Catalysed by tryptophan synthase alpha chain: trpA; tryptophan synthase beta chain: trpB.
Pyridoxal phosphate <=> Pyridoxamine phosphate. Pyridoxamine phosphate + H2O + Oxygen <=> Pyridoxal phosphate + Ammonia + Hydrogen peroxide (R00277, EC 1.4.3.5). Catalysed by pyridoxamine 5'-phosphate oxidase: pdxH.
O-Phospho-L-serine <=> L-Cysteine. O-Phospho-L-serine + Hydrogen sulfide <=> L-Cysteine + Orthophosphate (R07274, EC 2.5.1.47). Catalysed by cysteine synthase: cysK.
Thymine <=> Thymidine. Thymidine + Orthophosphate <=> Thymine + 2-Deoxy-D-ribose 1-phosphate (R01570, EC 2.4.2.4). Catalysed by thymidine phosphorylase: deoA (SG35_012280), SG35_020490.
Thymidine <=> dTMP. ATP + Thymidine <=> ADP + dTMP (R01567, EC 2.7.1.21). Catalysed by thymidine kinase: SG35_012290.
dTTP <=> dTMP. dTTP + H2O <=> dTMP + Diphosphate (R11323, EC 3.6.1.9, 3.6.1.-). Catalysed by nucleoside triphosphate diphosphatase: mazG; nucleoside triphosphate pyrophosphatase: maf.
dTMP <=> Thymine. dTMP + H2O <=> Thymine + 2-Deoxy-D-ribose 1-phosphate (R12956, EC 3.2.2.10). Catalysed by pyrimidine/purine-5'-nucleotide nucleosidase: SG35_020700.
Thymidine <=> dTMP. dTMP + H2O <=> Thymidine + Orthophosphate (R01569, EC 3.1.3.5, 3.1.3.89, 3.1.3.-). Catalysed by 5'/3'-nucleotidase: surE; 5'-deoxynucleotidase: yfbR; pyrimidine 5'-nucleotidase: yjjG; 5'-nucleotidase / UDP-sugar diphosphatase: SG35_014125.
7,8-Diaminononanoate <=> 8-Amino-7-(carboxyamino)nonanoate. 7,8-Diaminononanoate + CO2 <=> 8-Amino-7-(carboxyamino)nonanoate (R12933, EC 6.3.3.3). Catalysed by dethiobiotin synthetase: bioD.
3-Hydroxypimeloyl-CoA <=> 3-Oxopimeloyl-CoA. 3-Hydroxypimeloyl-CoA + NAD+ <=> 3-Oxopimeloyl-CoA + NADH + H+ (R05305, EC 1.1.1.35). Catalysed by 3-hydroxyacyl-CoA dehydrogenase / enoyl-CoA hydratase / 3-hydroxybutyryl-CoA epimerase: fadJ, SG35_009110; 3-hydroxyacyl-CoA dehydrogenase / enoyl-CoA hydratase / 3-hydroxybutyryl-CoA epimerase / enoyl-CoA isomerase: fadB.
3-Oxopimeloyl-CoA <=> Glutaryl-CoA. 3-Oxopimeloyl-CoA + CoA <=> Glutaryl-CoA + Acetyl-CoA (R05586, EC 2.3.1.16). Catalysed by acetyl-CoA acyltransferase: fadI, fadA.
Biotin <=> Biotinyl-5'-AMP. ATP + Biotin <=> Diphosphate + Biotinyl-5'-AMP (R01074, EC 6.3.4.15). Catalysed by BirA family transcriptional regulator, biotin operon repressor / biotin---[acetyl-CoA-carboxylase] ligase: SG35_026695.
Biotinyl-5'-AMP <=> Holo-[carboxylase]. Biotinyl-5'-AMP + Apo-[carboxylase] <=> AMP + Holo-[carboxylase] (R05145, EC 6.3.4.15). Catalysed by BirA family transcriptional regulator, biotin operon repressor / biotin---[acetyl-CoA-carboxylase] ligase: SG35_026695.
(S)-Ureidoglycolate <=> Urea. (S)-Ureidoglycolate <=> Glyoxylate + Urea (R00776, EC 4.3.2.3). Catalysed by ureidoglycolate lyase: SG35_012370.
Urea <=> HCO3-. Urea + 2 H2O <=> HCO3- + 2 Ammonia (R13420, EC 3.5.1.5). Catalysed by urease subunit alpha: ureC (SG35_027040); urease subunit beta: SG35_027045; urease subunit gamma: SG35_027050.
HCO3- <=> CO2. HCO3- + H+ <=> CO2 + H2O (R10092, EC 4.2.1.1). Catalysed by carbonic anhydrase: can (SG35_008315); carbonic anhydrase: SG35_031865.
Starch <=> Dextrin. Starch <=> Dextrin + Maltose (R02112, EC 3.2.1.1). Catalysed by alpha-amylase: SG35_010715.
Starch <=> Cyclomaltodextrin (R11260, EC 2.4.1.19). Catalysed by cyclomaltodextrin glucanotransferase: SG35_024245.
Maltodextrin <=> Maltose. Maltodextrin + H2O <=> Maltose (R11262, EC 3.2.1.1). Catalysed by alpha-amylase: SG35_010715.
Maltose <=> D-Glucose. Maltose + H2O <=> 2 D-Glucose (R00028, EC 3.2.1.20). Catalysed by alpha-glucosidase: SG35_006075, SG35_025450.
Tetrahydrobiopterin <=> 4a-Hydroxytetrahydrobiopterin. L-Phenylalanine + Tetrahydrobiopterin + Oxygen <=> L-Tyrosine + 4a-Hydroxytetrahydrobiopterin (R07211, EC 1.14.16.1). Catalysed by phenylalanine-4-hydroxylase: SG35_020215.
4a-Hydroxytetrahydrobiopterin <=> Dihydrobiopterin. 4a-Hydroxytetrahydrobiopterin <=> Dihydrobiopterin + H2O (R04734, EC 4.2.1.96). Catalysed by 4a-hydroxytetrahydrobiopterin dehydratase: SG35_020210.
Tetrahydrobiopterin <=> 7,8-Dihydrobiopterin. Tetrahydrobiopterin + NADP+ <=> 7,8-Dihydrobiopterin + NADPH + H+ (R11765, EC 1.5.1.3). Catalysed by dihydrofolate reductase: folA.
Naringenin <=> Naringenin 7-O-beta-D-glucoside. Naringenin 7-O-beta-D-glucoside + H2O <=> Naringenin + beta-D-Glucose (R13081, EC 3.2.1.21). Catalysed by beta-glucosidase: SG35_004525; beta-glucosidase: SG35_019645.
(S)-4-Hydroxymandelonitrile <=> Dhurrin. Dhurrin + H2O <=> (S)-4-Hydroxymandelonitrile + beta-D-Glucose (R10035, EC 3.2.1.21). Catalysed by beta-glucosidase: SG35_004525; beta-glucosidase: SG35_019645.
Sphinganine <=> Dihydroceramide. Dihydroceramide + H2O <=> Fatty acid + Sphinganine (R06518, EC 3.5.1.23). Catalysed by neutral ceramidase: SG35_004450, SG35_023215.
Phytosphingosine <=> Phytoceramide. Phytoceramide + H2O <=> Fatty acid + Phytosphingosine (R06528, EC 3.5.1.23). Catalysed by neutral ceramidase: SG35_004450, SG35_023215.
Reduced FMN <=> Prenylated FMNH2. Dimethylallyl phosphate + Reduced FMN <=> Prenylated FMNH2 + Orthophosphate (R11225, EC 2.5.1.129). Catalysed by flavin prenyltransferase: SG35_026215.
S-(Hydroxymethyl)glutathione <=> S-Formylglutathione. S-(Hydroxymethyl)glutathione + NAD+ <=> S-Formylglutathione + NADH + H+ (R06983, EC 1.1.1.284). Catalysed by S-(hydroxymethyl)glutathione dehydrogenase / alcohol dehydrogenase: SG35_002185.
S-Formylglutathione <=> Formate. S-Formylglutathione + H2O <=> Formate + Glutathione (R00527, EC 3.1.2.12). Catalysed by S-formylglutathione hydrolase: fghA (SG35_002190).
Methylamine <=> N-Methyl-L-glutamate. Methylamine + L-Glutamate <=> Ammonia + N-Methyl-L-glutamate (R01586, EC 2.1.1.21). Catalysed by methylamine---glutamate N-methyltransferase subunit C: SG35_018020.
Molybdoenzyme molybdenum cofactor <=> Guanylyl molybdenum cofactor. Molybdoenzyme molybdenum cofactor + GTP <=> Guanylyl molybdenum cofactor + Diphosphate (R11581, EC 2.7.7.77). Catalysed by molybdenum cofactor guanylyltransferase: SG35_004215.
Molybdoenzyme molybdenum cofactor <=> Cytidylyl molybdenum cofactor. Molybdoenzyme molybdenum cofactor + CTP <=> Cytidylyl molybdenum cofactor + Diphosphate (R11582, EC 2.7.7.76). Catalysed by molybdenum cofactor cytidylyltransferase: SG35_006885.
5-Oxoproline <=> L-Glutamate. ATP + 5-Oxoproline + 2 H2O <=> ADP + Orthophosphate + L-Glutamate (R00251, EC 3.5.2.9). Catalysed by 5-oxoprolinase (ATP-hydrolysing) subunit A: SG35_026235.
Propanoate <=> Propanoyl-CoA. ATP + Propanoate + CoA <=> AMP + Diphosphate + Propanoyl-CoA (R00925, EC 6.2.1.1, 6.2.1.17). Catalysed by acetyl-CoA synthetase: acs; propionyl-CoA synthetase: SG35_002810.
Propanoate <=> Propanoyl phosphate. ATP + Propanoate <=> ADP + Propanoyl phosphate (R01353, EC 2.7.2.1). Catalysed by acetate kinase: SG35_016600.
D-Tagatose 6-phosphate <=> D-Tagatose 1,6-bisphosphate. D-Tagatose 6-phosphate + ATP <=> D-Tagatose 1,6-bisphosphate + ADP (R03236, EC 2.7.1.11). Catalysed by 6-phosphofructokinase 1: SG35_016135.
D-Tagatose 6-phosphate <=> D-Tagatose 1,6-bisphosphate. CTP + D-Tagatose 6-phosphate <=> CDP + D-Tagatose 1,6-bisphosphate (R03237, EC 2.7.1.11). Catalysed by 6-phosphofructokinase 1: SG35_016135.
D-Tagatose 6-phosphate <=> D-Tagatose 1,6-bisphosphate. UTP + D-Tagatose 6-phosphate <=> UDP + D-Tagatose 1,6-bisphosphate (R03238, EC 2.7.1.11). Catalysed by 6-phosphofructokinase 1: SG35_016135.
D-Tagatose 6-phosphate <=> D-Tagatose 1,6-bisphosphate. ITP + D-Tagatose 6-phosphate <=> IDP + D-Tagatose 1,6-bisphosphate (R03239, EC 2.7.1.11). Catalysed by 6-phosphofructokinase 1: SG35_016135.
myo-Inositol 4-phosphate <=> myo-Inositol. myo-Inositol 4-phosphate + H2O <=> myo-Inositol + Orthophosphate (R01186, EC 3.1.3.25). Catalysed by myo-inositol-1(or 4)-monophosphatase: suhB.
Putrescine <=> N-Acetylputrescine. Acetyl-CoA + Putrescine <=> CoA + N-Acetylputrescine (R01154, EC 2.3.1.57). Catalysed by diamine N-acetyltransferase: SG35_031090.
Putrescine <=> 4-Aminobutyraldehyde. Putrescine + 2-Oxoglutarate <=> 4-Aminobutyraldehyde + L-Glutamate (R01155, EC 2.6.1.82). Catalysed by putrescine aminotransferase: SG35_026785.
5-Hydroxy-N-formylkynurenine <=> 5-Hydroxykynurenine. 5-Hydroxy-N-formylkynurenine + H2O <=> 5-Hydroxykynurenine + Formate (R04911, EC 3.5.1.9). Catalysed by arylformamidase: SG35_010885, SG35_012205, SG35_031340.
3,4-Dihydroxymandelaldehyde <=> 3,4-Dihydroxyphenylethyleneglycol. 3,4-Dihydroxyphenylethyleneglycol + NAD+ <=> 3,4-Dihydroxymandelaldehyde + NADH + H+ (R04880, EC 1.1.1.1). Catalysed by alcohol dehydrogenase: SG35_028985; S-(hydroxymethyl)glutathione dehydrogenase / alcohol dehydrogenase: SG35_002185.
Creatinine <=> N-Methylhydantoin. Creatinine + H2O <=> N-Methylhydantoin + Ammonia (R02922, EC 3.5.4.21). Catalysed by cytosine/creatinine deaminase: SG35_010560.
L-Glutamate 5-semialdehyde <=> L-Glutamate. L-Glutamate 5-semialdehyde + NAD+ + H2O <=> L-Glutamate + NADH + H+ (R00245, EC 1.2.1.88). Catalysed by RHH-type transcriptional regulator, proline utilization regulon repressor / proline dehydrogenase / delta 1-pyrroline-5-carboxylate dehydrogenase: putA.
3'-Phosphoadenylyl sulfate <=> Adenylyl sulfate. 3'-Phosphoadenylyl sulfate + H2O <=> Adenylyl sulfate + Orthophosphate (R00508, EC 3.1.3.7). Catalysed by 3'(2'), 5'-bisphosphate nucleotidase: cysQ (SG35_027235).
sn-Glycerol 3-phosphate <=> Glycerone phosphate. sn-Glycerol 3-phosphate + NAD+ <=> Glycerone phosphate + NADH + H+ (R00842, EC 1.1.1.94). Catalysed by glycerol-3-phosphate dehydrogenase (NAD(P)+): gpsA (SG35_002115).
sn-Glycerol 3-phosphate <=> Glycerone phosphate. sn-Glycerol 3-phosphate + NADP+ <=> Glycerone phosphate + NADPH + H+ (R00844, EC 1.1.1.94). Catalysed by glycerol-3-phosphate dehydrogenase (NAD(P)+): gpsA.
sn-Glycerol 3-phosphate <=> Glycerol. ATP + Glycerol <=> ADP + sn-Glycerol 3-phosphate (R00847, EC 2.7.1.30). Catalysed by glycerol kinase: glpK (SG35_025610).
sn-Glycerol 3-phosphate <=> Glycerone phosphate. sn-Glycerol 3-phosphate + FAD <=> Glycerone phosphate + FADH2 (R00848, EC 1.1.5.3). Catalysed by glycerol-3-phosphate dehydrogenase: glpD (SG35_025600), SG35_031030.
sn-Glycerol 3-phosphate <=> 1-Acyl-sn-glycerol 3-phosphate. Acyl phosphate + sn-Glycerol 3-phosphate <=> 1-Acyl-sn-glycerol 3-phosphate + Orthophosphate (R12241, EC 2.3.1.275). Catalysed by acyl phosphate:glycerol-3-phosphate acyltransferase: plsY (SG35_004105).
Acylglycerone phosphate <=> O-Alkylglycerone phosphate. Acylglycerone phosphate + Long-chain alcohol <=> O-Alkylglycerone phosphate + Long-chain acid anion (R04311, EC 2.5.1.26). Catalysed by alkyldihydroxyacetonephosphate synthase: SG35_031035.
1-Organyl-2-lyso-sn-glycero-3-phosphocholine <=> 1-Radyl-2-acyl-sn-glycero-3-phosphocholine. 1-Radyl-2-acyl-sn-glycero-3-phosphocholine + H2O <=> 1-Organyl-2-lyso-sn-glycero-3-phosphocholine + Carboxylate (R07387, EC 3.1.1.4). Catalysed by phospholipase A1/A2: SG35_015045, SG35_021070.
1,2-Diacyl-sn-glycerol <=> Phosphatidate. ATP + 1,2-Diacyl-sn-glycerol <=> ADP + Phosphatidate (R02240, EC 2.7.1.107). Catalysed by diacylglycerol kinase (ATP): SG35_021235.
N-Acetyl-D-glucosamine 6-phosphate <=> D-Glucosamine 6-phosphate. N-Acetyl-D-glucosamine 6-phosphate + H2O <=> D-Glucosamine 6-phosphate + Acetate (R02059, EC 3.5.1.25). Catalysed by N-acetylglucosamine-6-phosphate deacetylase: nagA (SG35_018945), nagA (SG35_026060).
1-Aminocyclopropane-1-carboxylate <=> 2-Oxobutanoate. 1-Aminocyclopropane-1-carboxylate + H2O <=> 2-Oxobutanoate + Ammonia (R00997, EC 3.5.99.7). Catalysed by 1-aminocyclopropane-1-carboxylate deaminase: SG35_023410.
Globotriaosylceramide <=> Globoside. H2O + Globoside <=> N-Acetyl-D-galactosamine + Globotriaosylceramide (R05963, EC 3.2.1.52). Catalysed by hexosaminidase: SG35_018960.
GM3 <=> GM2. GM2 + H2O <=> GM3 + N-Acetyl-D-galactosamine (R06004, EC 3.2.1.52). Catalysed by hexosaminidase: SG35_018960.
CDP-diacylglycerol <=> Phosphatidylglycerophosphate. CDP-diacylglycerol + sn-Glycerol 3-phosphate <=> CMP + Phosphatidylglycerophosphate (R01801, EC 2.7.8.5). Catalysed by CDP-diacylglycerol---glycerol-3-phosphate 3-phosphatidyltransferase: pgsA (SG35_012890).
Phosphatidylglycerophosphate <=> Phosphatidylglycerol. Phosphatidylglycerophosphate + H2O <=> Phosphatidylglycerol + Orthophosphate (R02029, EC 3.1.3.27). Catalysed by phosphatidylglycerophosphatase A: SG35_007890.
Cardiolipin <=> Phosphatidylglycerol. 2 Phosphatidylglycerol <=> Cardiolipin + Glycerol (R07390, EC 2.7.8.-). Catalysed by cardiolipin synthase A/B: SG35_020125.
D-Glucose 6-phosphate <=> D-Glucose. ATP + D-Glucose <=> ADP + D-Glucose 6-phosphate (R00299, EC 2.7.1.2). Catalysed by glucokinase: SG35_016100.
D-Glucose 6-phosphate <=> D-Fructose 6-phosphate (R00771, EC 5.3.1.9). Catalysed by glucose-6-phosphate isomerase: pgi.
Lactosylceramide sulfate <=> Gangliotriaosylceramide-II3 sulfate. Gangliotriaosylceramide-II3 sulfate + H2O <=> Lactosylceramide sulfate + N-Acetyl-D-galactosamine (R12963, EC 3.2.1.52). Catalysed by hexosaminidase: SG35_018960.
Glutathione <=> Cys-Gly. Glutathione + H2O <=> Cys-Gly + L-Glutamate (R00494, EC 3.4.19.13). Catalysed by gamma-glutamyltranspeptidase / glutathione hydrolase: ggt (SG35_010680), ggt (SG35_017290).
Cys-Gly <=> Glycine + L-Cysteine. Cys-Gly + H2O <=> L-Cysteine + Glycine (R00899, EC 3.4.11.1, 3.4.11.2, 3.4.11.23, 3.4.13.-). Catalysed by leucyl aminopeptidase: pepA (SG35_025925); aminopeptidase N: pepN (SG35_008485), pepN (SG35_016700), pepN (SG35_027140); dipeptidase D: SG35_027635; PepB aminopeptidase: pepB (SG35_023590).
Glutathione <=> (5-L-Glutamyl)-L-amino acid. Glutathione + L-Amino acid <=> Cys-Gly + (5-L-Glutamyl)-L-amino acid (R01262, EC 2.3.2.2). Catalysed by gamma-glutamyltranspeptidase / glutathione hydrolase: ggt.
